AGORA2 Escherichia coli KTE70: Sphingolipid metabolism
Organism: Escherichia coli KTE70
13 reactions and 8 genes.

1. N-Acetyl-D-galactosaminyl-(N-acetylneuraminyl)-D-galactosyl-D-glucosylceramide Hydrolase (AGAGGCERH)
   N-Acetyl-D-galactosaminyl-1,4-beta-N-acetylneuraminyl-2,3-alpha-D- galactosyl-1,4-beta-D-glucosylceramide + Water ⇌ N-acetylneuraminate + GA2  (cytosol)
   Genes: WP_000871499.1

2. (N-Acetylneuraminyl)-D-galactosyl-D-glucosylceramide hydrolase (DGALGCH)
   beta-D-Galactosyl-1,4-beta-D-glucosylceramide + N-acetylneuraminate ⇌ alpha-N-acetylneuraminosyl-(2->3)-beta-D-galactosyl-(1->4)-beta-D-glucosylceramide(1-) + Water  (cytosol)
   Genes: WP_000871499.1

3. beta-D-Galactosyl-1,4-beta-D-glucosylceramide galactohydrolase (BGBGCGH)
   beta-D-Galactosyl-1,4-beta-D-glucosylceramide + Water ⇌ D-Galactose + D-glucosyl-N-acylsphingosine  (cytosol)
   Genes: WP_016235505.1 or A1UC_RS23045

4. beta-D-Galactosyl-1,4-beta-D-glucosylceramide galactohydrolase (BGSLGCGH)
   beta-D-Galactosyl-1,4-beta-D-glucosylceramide + Water ⇌ beta D-Galactose + D-glucosyl-N-acylsphingosine  (cytosol)
   Genes: A1UC_RS23045 or WP_016235505.1

5. Phosphatidate Phosphatase (HMR_0767), EC 3.1.3.4
   ceramide 1-phosphate(2-) + Water → N-acylsphingosine + hydrogenphosphate  (cytosol)
   Genes: WP_001298457.1

6. Sphingomyelin Synthase (Homo Sapiens) (SMS)
   N-acylsphingosine + Phosphatidylcholine → diglyceride + sphingomyelin betaine  (cytosol)
   Genes: WP_000461640.1

7. Sphingomyelin Phosphodiesterase (HMR_0795), EC 3.1.4.12
   Water + sphingomyelin betaine → choline phosphate(1-) + N-acylsphingosine + proton  (cytosol)
   Genes: A1UC_RS05275

8. S-Adenosyl-L-Methionine:Phosphodimethylethanolamine N-Methyltransferase (r0789), EC 2.1.1.103
   Phosphodimethylethanolamine + S-Adenosyl-L-methionine ⇌ S-Adenosyl-L-homocysteine + choline phosphate(1-)  (cytosol)
   Genes: WP_000139085.1

9. S-Adenosyl-L-Methionine:Methylethanolamine Phosphate N-Methyltransferase (r0788), EC 2.1.1.103
   N-methylethanolaminium phosphate(1-) + S-Adenosyl-L-methionine ⇌ Phosphodimethylethanolamine + S-Adenosyl-L-homocysteine + 2 proton  (cytosol)
   Genes: WP_000139085.1

10. Phosphatidate Phosphatase (HMR_0775), EC 3.1.3.4
   Water + sphingosine 1-phosphate(1-) → hydrogenphosphate + sphingosine(1+)  (cytosol)
   Genes: WP_001298457.1

11. Sialidase, Cytosol (Neu2) (NEU21)
   N-acetylneuraminosyl-D-galactosyl-N-acetyl-D-galactosaminyl-(N-acetylneuraminosyl)-D-galactosyl-D-glucosylceramide dianion + Water → N-acetylneuraminate + ganglioside GM1  (cytosol)
   Genes: WP_000871499.1

12. Serine C-Palmitoyltransferase (SERPT), EC 2.3.1.50
   proton + Palmitoyl-CoA (n-C16:0CoA) + L-serine → (2S)-1-hydroxy-3-oxooctadecan-2-aminium + Carbon dioxide + Coenzyme A  (cytosol)
   Genes: WP_001572163.1

13. 3-Sn-Phosphatidate Phosphohydrolase Sphingolipid Metabolism (r0787), EC 3.1.3.4
   Water + (2S,3R)-2-azaniumyl-3-hydroxyoctadecyl phosphate → hydrogenphosphate + sphinganine(1+)  (cytosol)
   Genes: WP_001298457.1